De Novo Triacylglycerol Biosynthesis TG(22:4(7Z,10Z,13Z,16Z)/20:2(11Z,14Z)/18:3(9Z,12Z,15Z)) (SMP0036931, PW037833)

Organism: Homo sapiens
Category: Metabolic

Description
A triglyceride (TG, triacylglycerol, TAG, or triacylglyceride) is an ester derived from glycerol and three fatty acids. Triglycerides are the main constituents of body fat in humans and other animals, as well as vegetable fat. They are also present in the blood to enable the bidirectional transference of adipose fat and blood glucose from the liver, and are a major component of human skin oils. (Wikipedia) De novo biosynthesis of triglycerides is also known as the phosphatidic acid pathway, and it is mainly associated with the liver and adipose tissue. All membrane-localized enzymes are coloured dark green in the image. First, dihydroxyacetone phosphate (or glycerone phosphate) from glycolysis is used by the cytosolic enzyme glycerol-3-phosphate dehydrogenase [NAD(+)] to synthesize sn-glycerol 3-phosphate. Second, the mitochondrial outer membrane enzyme glycerol-3-phosphate acyltransferase esterifies an acyl-group to the sn-1 position of sn-glycerol 3-phosphate to form 1-acyl-sn-glycerol 3-phosphate (lysophosphatidic acid or LPA). The next three steps are localized to the endoplasmic reticulum membrane. The enzyme 1-acyl-sn-glycerol-3-phosphate acyltransferase converts LPA into phosphatidic acid (1,2-diacyl-sn-glycerol 3-phosphate) by esterifying an acyl-group to the sn-2 position of the glycerol backbone. Next, magnesium-dependent phosphatidate phosphatase catalyzes the conversion of phosphatidic acid into diacylglycerol. Last, the enzyme diacylglycerol O-acyltransferase synthesizes triacylglycerol from diacylglycerol and a fatty acyl-CoA.

Steps
1. NADH + Dihydroxyacetone phosphate + Hydrogen Ion => NAD + Glycerol 3-phosphate; enzyme: Glycerol-3-phosphate dehydrogenase [NAD(+)], cytoplasmic (GPD1)
2. Glycerol 3-phosphate + Adrenoyl-CoA => Coenzyme A + LPA(22:4(7Z,10Z,13Z,16Z)/0:0); enzyme: Glycerol-3-phosphate acyltransferase 1, mitochondrial (GPAM)
3. LPA(22:4(7Z,10Z,13Z,16Z)/0:0) + Eicosadienoyl-CoA => Coenzyme A + PA(22:4(7Z,10Z,13Z,16Z)/20:2(11Z,14Z)); enzyme: 1-acyl-sn-glycerol-3-phosphate acyltransferase alpha (AGPAT1)
4. Water + PA(22:4(7Z,10Z,13Z,16Z)/20:2(11Z,14Z)) => DG(22:4(7Z,10Z,13Z,16Z)/20:2(11Z,14Z)/0:0) + Phosphate; enzyme: Phosphatidate phosphatase LPIN1 (LPIN1)
5. DG(22:4(7Z,10Z,13Z,16Z)/20:2(11Z,14Z)/0:0) + alpha-Linolenoyl-CoA => Coenzyme A + TG(22:4(7Z,10Z,13Z,16Z)/20:2(11Z,14Z)/18:3(9Z,12Z,15Z)); enzyme: Diacylglycerol O-acyltransferase 1 (DGAT1)

Linked pathways
Glycolysis via Dihydroxyacetone phosphate

Proteins
Glycerol-3-phosphate acyltransferase 1, mitochondrial (GPAM, Q9HCL2); Glycerol-3-phosphate dehydrogenase [NAD(+)], cytoplasmic (GPD1, P21695); 1-acyl-sn-glycerol-3-phosphate acyltransferase alpha (AGPAT1, Q99943); Diacylglycerol O-acyltransferase 1 (DGAT1, O75907); Phosphatidate phosphatase LPIN1 (LPIN1, Q14693)

Metabolites
Adrenoyl-CoA; Coenzyme A; DG(22:4(7Z,10Z,13Z,16Z)/20:2(11Z,14Z)/0:0); Dihydroxyacetone phosphate; Eicosadienoyl-CoA; Glycerol 3-phosphate; Hydrogen Ion; LPA(22:4(7Z,10Z,13Z,16Z)/0:0); NAD; NADH; PA(22:4(7Z,10Z,13Z,16Z)/20:2(11Z,14Z)); Phosphate; TG(22:4(7Z,10Z,13Z,16Z)/20:2(11Z,14Z)/18:3(9Z,12Z,15Z)); Water; alpha-Linolenoyl-CoA

References
PMID 18238778, PMID 21873652, PMID 16214399, PMID 8944226, PMID 24549054, PMID 7772607, PMID 14702039, PMID 17974005